Path2Models BMID000000140685: Steroid degradation
Organism: Filifactor alocis (strain ATCC 35896 / D40 B5)
6 reactions.
The model assigns no subsystems; reactions are grouped by the KEGG pathway of their KEGG reaction, so a group may be only a fragment of its pathway. Arrows are two-way because the pipeline did not curate directions.

1. 4,5:9,10-diseco-3-hydroxy-5,9,17-trioxoandrosta-1(10),2-diene-4-oate hydrolase ( (2Z,4Z)-2-hydroxyhexa-2,4-dienoate-forming) (MNXR61251_i), EC 3.7.1.17
   H2O + 3-Hydroxy-5,9,17-trioxo-4,5:9,10-disecoandrosta-1(10),2-dien-4-oate ⇌ H(+) + 2-Hydroxy-cis-hex-2,4-dienoate + 9,17-dioxo-1,2,3,4,10,19-hexanorandrostan-5-oate  (intracellular)

2. 3,4-Dihydroxy-9,10-secoandrosta-1,3,5(10)-triene-9,17-dione:oxygen 4,5-oxidoreductase (decyclizing) (MNXR56775_i), EC 1.13.11.25
   H(+) + 3-Hydroxy-5,9,17-trioxo-4,5:9,10-disecoandrosta-1(10),2-dien-4-oate ⇌ 3,4-dihydroxy-9,10-secoandrosta-1,3,5(10)-triene-9,17-dione + dioxygen  (intracellular)

3. 3-hydroxy-9,10-secoandrosta-1,3,5(10)-triene-9,17-dione,FMNH2:oxygen oxidoreductase (MNXR61233_i), EC 1.14.14.12
   H(+) + H2O + 3,4-dihydroxy-9,10-secoandrosta-1,3,5(10)-triene-9,17-dione + flavin mononucleotide ⇌ FMNH2 + dioxygen + 3-hydroxy-9,10-secoandrosta-1,3,5(10)-triene-9,17-dione  (intracellular)

4. R09885 (MNXR19078_i)
   3-hydroxy-9,10-secoandrosta-1,3,5(10)-triene-9,17-dione ⇌ 9alpha-hydroxyandrosta-1,4-diene-3,17-dione  (intracellular)

5. androsta-1,4-diene-3,17-dione,NADH:oxygen oxidoreductase (9alpha-hydroxylating) (MNXR19062_i), EC 1.14.13.142
   H2O + 9alpha-hydroxyandrosta-1,4-diene-3,17-dione + NAD(+) ⇌ H(+) + NADH(2-) + androsta-1,4-diene-3,17-dione + dioxygen  (intracellular)

6. androstenedione:acceptor Delta1-oxidoreductase (MNXR58216_i), EC 1.3.99.4
   androstenedione + an oxidized electron acceptor ⇌ AH2 + androsta-1,4-diene-3,17-dione  (intracellular)